ecoli_k12-draft (kshitijtandon/fisabio-gapseq-workshop): fatty acid salvage
Organism: an organism or community that the file does not name
81 reactions and 12 genes.

1. Succinyl-CoA:acetyl-CoA C-acyltransferase, EC 2.3.1.16
   CoA + 3-Oxoadipyl-CoA → Acetyl-CoA + Succinyl-CoA  (cytosol)
   Genes: NP_415915.1 or NP_416728.1 or NP_416844.1 or NP_417321.2 or YP_026272.1
   KEGG R00829; MetaNetX MNXR94967

2. acetyl-CoA:propanoyl-CoA 2-C-acetyltransferase, EC 2.3.1.16
   Acetyl-CoA + Propionyl-CoA ⇌ CoA + 2-Methylacetoacetyl-CoA  (cytosol)
   Genes: NP_415915.1 or NP_416728.1 or NP_416844.1 or NP_417321.2 or YP_026272.1
   KEGG R00927; MetaNetX MNXR95195

3. butanoyl-CoA:acetyl-CoA C-butanoyltransferase, EC 2.3.1.16, 2.3.1.9
   Acetyl-CoA + Butyryl-CoA ⇌ CoA + 3-Oxohexanoyl-CoA  (cytosol)
   Genes: NP_415915.1 or NP_416728.1 or NP_416844.1 or NP_417321.2 or YP_026272.1
   KEGG R01177; MetaNetX MNXR95196

4. (S)-Hydroxyhexanoyl-CoA:NAD+ oxidoreductase, EC 1.1.1.35
   NAD + (S)-Hydroxyhexanoyl-CoA ⇌ H+ + NADH + 3-Oxohexanoyl-CoA  (cytosol)
   Genes: NP_415913.1 and (NP_416843.1 or NP_418288.1)
   KEGG R04748; MetaNetX MNXR100543

5. Octanoyl-CoA:acetyl-CoA C-acyltransferase, EC 2.3.1.16
   Acetyl-CoA + Octanoyl-CoA ⇌ CoA + 3-Oxodecanoyl-CoA  (cytosol)
   Genes: NP_415915.1 or NP_416728.1 or NP_416844.1 or NP_417321.2 or YP_026272.1
   KEGG R03778; MetaNetX MNXR95198

6. (S)-Hydroxydecanoyl-CoA:NAD+ oxidoreductase, EC 1.1.1.35
   NAD + (S)-Hydroxydecanoyl-CoA ⇌ H+ + NADH + 3-Oxodecanoyl-CoA  (cytosol)
   Genes: NP_415913.1 and (NP_416843.1 or NP_418288.1)
   KEGG R04743; MetaNetX MNXR100545

7. myristoyl-CoA:acetylCoA C-myristoyltransferase, EC 2.3.1.16
   Acetyl-CoA + Myristoyl-CoA ⇌ CoA + 3-Oxopalmitoyl-CoA  (cytosol)
   Genes: NP_415915.1 or NP_416728.1 or NP_416844.1 or NP_417321.2 or YP_026272.1
   KEGG R03991; MetaNetX MNXR95203

8. (S)-3-Hydroxyhexadecanoyl-CoA:NAD+ oxidoreductase, EC 1.1.1.35
   NAD + (S)-3-Hydroxyhexadecanoyl-CoA ⇌ H+ + NADH + 3-Oxopalmitoyl-CoA  (cytosol)
   Genes: NP_415913.1 and (NP_416843.1 or NP_418288.1)
   KEGG R04737; MetaNetX MNXR100548

9. Decanoyl-CoA:acetyl-CoA C-acyltransferase, EC 2.3.1.16
   Acetyl-CoA + Decanoyl-CoA ⇌ CoA + 3-Oxododecanoyl-CoA  (cytosol)
   Genes: NP_415915.1 or NP_416728.1 or NP_416844.1 or NP_417321.2 or YP_026272.1
   KEGG R04742; MetaNetX MNXR95200

10. (S)-3-Hydroxydodecanoyl-CoA:NAD+ oxidoreductase, EC 1.1.1.35
   NAD + (S)-3-Hydroxydodecanoyl-CoA ⇌ H+ + NADH + 3-Oxododecanoyl-CoA  (cytosol)
   Genes: NP_415913.1 and (NP_416843.1 or NP_418288.1)
   KEGG R04741; MetaNetX MNXR100546

11. Hexanoyl-CoA:acetyl-CoA C-acyltransferase, EC 2.3.1.16
   Acetyl-CoA + Hexanoyl-CoA ⇌ CoA + 3-Oxooctanoyl-CoA  (cytosol)
   Genes: NP_415915.1 or NP_416728.1 or NP_416844.1 or NP_417321.2 or YP_026272.1
   KEGG R04747; MetaNetX MNXR109092

12. (S)-Hydroxyoctanoyl-CoA:NAD+ oxidoreductase, EC 1.1.1.35
   NAD + (S)-Hydroxyoctanoyl-CoA ⇌ H+ + NADH + 3-Oxooctanoyl-CoA  (cytosol)
   Genes: NP_415913.1 and (NP_416843.1 or NP_418288.1)
   KEGG R04745; MetaNetX MNXR100544

13. rxn03796, EC 2.3.1.16
   CoA + Benzoyl acetyl-CoA ⇌ H+ + Acetyl-CoA + Benzoyl-CoA  (cytosol)
   Genes: NP_415915.1 or NP_416728.1 or NP_416844.1 or NP_417321.2 or YP_026272.1
   KEGG R05506; MetaNetX MNXR109642

14. Acyl-CoA:acetyl-CoA C-acyltransferase, EC 2.3.1.16
   Acetyl-CoA + Acyl-CoA ⇌ CoA + 3-Oxoacyl-CoA  (cytosol)
   Genes: NP_415915.1 or NP_416728.1 or NP_416844.1 or NP_417321.2 or YP_026272.1
   KEGG R00391; MetaNetX MNXR100928

15. (3S)-3-Hydroxyacyl-CoA:NAD+ oxidoreductase, EC 1.1.1.35
   NAD + (S)-3-Hydroxyacyl-CoA ⇌ H+ + NADH + 3-Oxoacyl-CoA  (cytosol)
   Genes: NP_415913.1 and (NP_416843.1 or NP_418288.1)
   KEGG R01778; MetaNetX MNXR100551

16. Lauroyl-CoA:acetyl-CoA C-acyltransferase, EC 2.3.1.16
   Acetyl-CoA + Lauroyl-CoA ⇌ CoA + 3-Oxotetradecanoyl-CoA  (cytosol)
   Genes: NP_415915.1 or NP_416728.1 or NP_416844.1 or NP_417321.2 or YP_026272.1
   KEGG R03858; MetaNetX MNXR95201

17. (S)-3-Hydroxytetradecanoyl-CoA:NAD+ oxidoreductase, EC 1.1.1.35
   H+ + NADH + 3-Oxotetradecanoyl-CoA → NAD + (S)-3-Hydroxytetradecanoyl-CoA  (cytosol)
   Genes: NP_415913.1 and (NP_416843.1 or NP_418288.1)
   KEGG R04739; MetaNetX MNXR100547

18. (S)-3-Hydroxytetradecanoyl-CoA hydro-lyase, EC 4.2.1.17
   (S)-3-Hydroxytetradecanoyl-CoA ⇌ H2O + (2E)-Tetradecenoyl-CoA  (cytosol)
   Genes: (NP_415911.1 or NP_415912.1) and (NP_416843.1 or NP_418288.1)
   KEGG R04740; MetaNetX MNXR97891

19. rxn07681, EC 2.3.1.16
   Acetyl-CoA + OPC6-CoA ⇌ CoA + 3-Oxo-OPC8-CoA  (cytosol)
   Genes: NP_415915.1 or NP_416728.1 or NP_416844.1 or NP_417321.2 or YP_026272.1
   KEGG R07891; MetaNetX MNXR111474

20. rxn07680, EC 1.1.1.35
   NAD + 3-Hydroxy-OPC8-CoA ⇌ H+ + NADH + 3-Oxo-OPC8-CoA  (cytosol)
   Genes: NP_415913.1 and (NP_416843.1 or NP_418288.1)
   KEGG R07890; MetaNetX MNXR111473

21. rxn07685, EC 2.3.1.16
   Acetyl-CoA + OPC4-CoA ⇌ CoA + 3-Oxo-OPC6-CoA  (cytosol)
   Genes: NP_415915.1 or NP_416728.1 or NP_416844.1 or NP_417321.2 or YP_026272.1
   KEGG R07895; MetaNetX MNXR111478

22. rxn07684, EC 1.1.1.35
   NAD + 3-Hydroxy-OPC6-CoA ⇌ H+ + NADH + 3-Oxo-OPC6-CoA  (cytosol)
   Genes: NP_415913.1 and (NP_416843.1 or NP_418288.1)
   KEGG R07894; MetaNetX MNXR111477

23. rxn07689, EC 2.3.1.16
   Acetyl-CoA + (+)-7-Isojasmonic acid CoA ⇌ CoA + 3-Oxo-OPC4-CoA  (cytosol)
   Genes: NP_415915.1 or NP_416728.1 or NP_416844.1 or NP_417321.2 or YP_026272.1
   KEGG R07899; MetaNetX MNXR111482

24. rxn07688, EC 1.1.1.35
   NAD + 3-Hydroxy-OPC4-CoA ⇌ H+ + NADH + 3-Oxo-OPC4-CoA  (cytosol)
   Genes: NP_415913.1 and (NP_416843.1 or NP_418288.1)
   KEGG R07898; MetaNetX MNXR111481

25. rxn07727, EC 2.3.1.16
   Acetyl-CoA + (4Z,7Z,10Z,13Z,16Z,19Z)-Docosahexaenoyl-CoA ⇌ CoA + (6Z,9Z,12Z,15Z,18Z,21Z)-3-Oxotetracosahexa-6,9,12,15,18,21-enoyl-CoA  (cytosol)
   Genes: NP_415915.1 or NP_416728.1 or NP_416844.1 or NP_417321.2 or YP_026272.1
   KEGG R07937; MetaNetX MNXR111520

26. rxn07743, EC 2.3.1.16
   Acetyl-CoA + (4Z,7Z,10Z,13Z,16Z)-Docosapentaenoyl-CoA ⇌ CoA + (6Z,9Z,12Z,15Z,18Z)-3-Oxotetracosapenta-6,9,12,15,18-enoyl-CoA  (cytosol)
   Genes: NP_415915.1 or NP_416728.1 or NP_416844.1 or NP_417321.2 or YP_026272.1
   KEGG R07953; MetaNetX MNXR111536

27. 7-methyl-3-oxo-6-octenoyl-CoA:acetyl-CoA C-acyltransferase, EC 2.3.1.16
   CoA + 7-Methyl-3-oxo-6-octenoyl-CoA ⇌ Acetyl-CoA + 5-Methylhex-4-enoyl-CoA  (cytosol)
   Genes: NP_415915.1 or NP_416728.1 or NP_416844.1 or NP_417321.2 or YP_026272.1
   KEGG R08091; MetaNetX MNXR111670

28. 3-methylcrotonyl-CoA:acetyl-CoA C-acyltransferase, EC 2.3.1.16
   CoA + 5-Methyl-3-oxo-4-hexenoyl-CoA ⇌ H+ + Acetyl-CoA + Dimethylacryloyl-CoA  (cytosol)
   Genes: NP_415915.1 or NP_416728.1 or NP_416844.1 or NP_417321.2 or YP_026272.1
   KEGG R08095; MetaNetX MNXR111674

29. Butanoate:CoA ligase (AMP-forming), EC 6.2.1.2, 6.2.1.3
   ATP + CoA + Butyrate → PPi + H+ + AMP + Butyryl-CoA  (cytosol)
   Genes: NP_414579.4 or NP_416319.1
   KEGG R01176; MetaNetX MNXR106852

30. Palmitate:CoA ligase (AMP-forming), EC 6.2.1.2, 6.2.1.3
   ATP + CoA + Palmitate → PPi + H+ + AMP + Palmitoyl-CoA  (cytosol)
   Genes: NP_414579.4 or NP_416319.1
   KEGG R01280; MetaNetX MNXR99153

31. (S)-3-Hydroxybutanoyl-CoA:NAD+ oxidoreductase, EC 1.1.1.35
   NAD + (S)-3-Hydroxybutyryl-CoA ⇌ H+ + NADH + Acetoacetyl-CoA  (cytosol)
   Genes: NP_415913.1 and (NP_416843.1 or NP_418288.1)
   KEGG R01975; MetaNetX MNXR100541

32. (S)-3-Hydroxydodecanoyl-CoA hydro-lyase, EC 4.2.1.17
   (S)-3-Hydroxydodecanoyl-CoA ⇌ H2O + (2E)-Dodecenoyl-CoA  (cytosol)
   Genes: (NP_415911.1 or NP_415912.1) and (NP_416843.1 or NP_418288.1)
   KEGG R04170; MetaNetX MNXR97890

33. (S)-3-Hydroxyhexadecanoyl-CoA hydro-lyase, EC 4.2.1.17
   (S)-3-Hydroxyhexadecanoyl-CoA ⇌ H2O + (2E)-Hexadecenoyl-CoA  (cytosol)
   Genes: (NP_415911.1 or NP_415912.1) and (NP_416843.1 or NP_418288.1)
   KEGG R04738; MetaNetX MNXR97892

34. (S)-Hydroxydecanoyl-CoA hydro-lyase, EC 4.2.1.17
   (S)-Hydroxydecanoyl-CoA ⇌ H2O + (2E)-Decenoyl-CoA  (cytosol)
   Genes: (NP_415911.1 or NP_415912.1) and (NP_416843.1 or NP_418288.1)
   KEGG R04744; MetaNetX MNXR97889

35. (S)-Hydroxyoctanoyl-CoA hydro-lyase, EC 4.2.1.17
   (S)-Hydroxyoctanoyl-CoA ⇌ H2O + (2E)-Octenoyl-CoA  (cytosol)
   Genes: (NP_415911.1 or NP_415912.1) and (NP_416843.1 or NP_418288.1)
   KEGG R04746; MetaNetX MNXR97888

36. (S)-Hydroxyhexanoyl-CoA hydro-lyase, EC 4.2.1.17
   (S)-Hydroxyhexanoyl-CoA ⇌ H2O + (2E)-Hexenoyl-CoA  (cytosol)
   Genes: (NP_415911.1 or NP_415912.1) and (NP_416843.1 or NP_418288.1)
   KEGG R04749; MetaNetX MNXR97886

37. 3alpha,7alpha,24-trihydroxy-5beta-cholestanoyl-CoA:NAD+ oxidoreductase, EC 1.1.1.35
   NAD + 3alpha,7alpha,24-Trihydroxy-5beta-cholestanoyl-CoA ⇌ H+ + NADH + 3alpha,7alpha-Dihydroxy-5beta-24-oxocholestanoyl-CoA  (cytosol)
   Genes: NP_415913.1 and (NP_416843.1 or NP_418288.1)
   KEGG R04810; MetaNetX MNXR109134

38. acetyl-CoA C-acyltransferase, putative / 3-ketoacyl-CoA thiolase, putative, EC 2.3.1.16
   CoA + 3alpha,7alpha-Dihydroxy-5beta-24-oxocholestanoyl-CoA → Propionyl-CoA + Chenodeoxyglycocholoyl-CoA  (cytosol)
   Genes: NP_415915.1 or NP_416728.1 or NP_416844.1 or NP_417321.2 or YP_026272.1

39. 3alpha,7alpha,12alpha,24-tetrahydroxy-5beta-cholestanoyl-CoA:NAD+ oxidoreductase, EC 1.1.1.35
   NAD + 3alpha,7alpha,12alpha,24-Tetrahydroxy-5beta-cholestanoyl-CoA ⇌ H+ + NADH + 3alpha,7alpha,12alpha-Trihydroxy-5beta-24-oxocholestanoyl-CoA  (cytosol)
   Genes: NP_415913.1 and (NP_416843.1 or NP_418288.1)
   KEGG R04812; MetaNetX MNXR109136

40. 3alpha,7alpha,12alpha,24-tetrahydroxy-5beta-cholestanoyl-CoA:NAD+ oxidoreductase, EC 1.1.1.35
   NAD + (24R,25R)-3alpha,7alpha,12alpha,24-Tetrahydroxy-5beta-cholestan-26- oyl-CoA ⇌ H+ + NADH + 3alpha,7alpha,12alpha-Trihydroxy-5beta-24-oxocholestanoyl-CoA  (cytosol)
   Genes: NP_415913.1 and (NP_416843.1 or NP_418288.1)

41. (3S)-3-Hydroxyacyl-CoA:NAD+ oxidoreductase, EC 1.1.1.35
   NAD + (Hydroxymethylphenyl)succinyl-CoA ⇌ H+ + NADH + Benzoylsuccinyl-CoA  (cytosol)
   Genes: NP_415913.1 and (NP_416843.1 or NP_418288.1)
   KEGG R05575; MetaNetX MNXR109693

42. (S)-3-hydroxyacyl-CoA:NAD+ oxidoreductase, EC 1.1.1.35
   H+ + NADH + 3-Oxoadipyl-CoA → NAD + (3S)-3-Hydroxyadipyl-CoA  (cytosol)
   Genes: NP_415913.1 and (NP_416843.1 or NP_418288.1)
   KEGG R06941; MetaNetX MNXR100555

43. FACOAL140(ISO), EC 6.2.1.2, 6.2.1.3
   ATP + CoA + fa1 → PPi + AMP + fa1coa  (cytosol)
   Genes: NP_414579.4 or NP_416319.1

44. FACOAL150(anteiso), EC 6.2.1.2, 6.2.1.3
   ATP + CoA + fa4 → PPi + AMP + fa4coa  (cytosol)
   Genes: NP_414579.4 or NP_416319.1

45. FACOAL150(ISO), EC 6.2.1.2, 6.2.1.3
   ATP + CoA + fa3 → PPi + AMP + fa3coa  (cytosol)
   Genes: NP_414579.4 or NP_416319.1

46. FACOAL160(ISO), EC 6.2.1.2, 6.2.1.3
   ATP + CoA + fa6 → PPi + AMP + fa6coa  (cytosol)
   Genes: NP_414579.4 or NP_416319.1

47. FACOAL170(anteiso), EC 6.2.1.2, 6.2.1.3
   ATP + CoA + fa12 → PPi + AMP + fa12coa  (cytosol)
   Genes: NP_414579.4 or NP_416319.1

48. FACOAL170(ISO), EC 6.2.1.2, 6.2.1.3
   ATP + CoA + fa11 → PPi + AMP + fa11coa  (cytosol)
   Genes: NP_414579.4 or NP_416319.1

49. acyl-coenzyme A ligase, EC 6.2.1.2, 6.2.1.3
   ATP + CoA + Myristic acid → PPi + H+ + AMP + Myristoyl-CoA  (cytosol)
   Genes: NP_414579.4 or NP_416319.1

50. (3S)-3-Hydroxyacyl-CoA hydro-lyase, EC 4.2.1.17
   (S)-3-Hydroxyacyl-CoA ⇌ H2O + trans-2-Enoyl-CoA  (cytosol)
   Genes: (NP_415911.1 or NP_415912.1) and (NP_416843.1 or NP_418288.1)
   KEGG R02685; MetaNetX MNXR107667

51. rxn07679, EC 4.2.1.17
   3-Hydroxy-OPC8-CoA ⇌ H2O + trans-2-Enoyl-OPC8-CoA  (cytosol)
   Genes: (NP_415911.1 or NP_415912.1) and (NP_416843.1 or NP_418288.1)
   KEGG R07889; MetaNetX MNXR111472

52. rxn07683, EC 4.2.1.17
   3-Hydroxy-OPC6-CoA ⇌ H2O + trans-2-Enoyl-OPC6-CoA  (cytosol)
   Genes: (NP_415911.1 or NP_415912.1) and (NP_416843.1 or NP_418288.1)
   KEGG R07893; MetaNetX MNXR111476

53. rxn07687, EC 4.2.1.17
   3-Hydroxy-OPC4-CoA ⇌ H2O + trans-2-Enoyl-OPC4-CoA  (cytosol)
   Genes: (NP_415911.1 or NP_415912.1) and (NP_416843.1 or NP_418288.1)
   KEGG R07897; MetaNetX MNXR111480

54. 3-hydroxy-5-methylhex-4-enoyl-CoA:NAD+ oxidoreductase, EC 1.1.1.35
   NAD + 3-Hydroxy-5-methylhex-4-enoyl-CoA ⇌ H+ + NADH + 5-Methyl-3-oxo-4-hexenoyl-CoA  (cytosol)
   Genes: NP_415913.1 and (NP_416843.1 or NP_418288.1)
   KEGG R08094; MetaNetX MNXR111673

55. fatty-acid-CoA ligase (decanoate transport via vectoral Co-A coupling), EC 6.2.1.2, 6.2.1.3
   ATP [cytosol] + CoA [cytosol] + H+ [extracellular space] + Decanoate [extracellular space] → PPi [cytosol] + 2 H+ [cytosol] + AMP [cytosol] + Decanoyl-CoA [cytosol]
   Genes: NP_414579.4 or NP_416319.1

56. fatty-acid-CoA ligase (dodecanoate transport via vectoral Co-A coupling), EC 6.2.1.2, 6.2.1.3
   ATP [cytosol] + CoA [cytosol] + H+ [extracellular space] + ddca [extracellular space] → PPi [cytosol] + 2 H+ [cytosol] + AMP [cytosol] + Lauroyl-CoA [cytosol]
   Genes: NP_414579.4 or NP_416319.1

57. fatty-acid-CoA ligase (tetradecanoate transport via vectoral Co-A coupling), EC 6.2.1.2, 6.2.1.3
   ATP [cytosol] + CoA [cytosol] + H+ [extracellular space] + Myristic acid [extracellular space] → PPi [cytosol] + 2 H+ [cytosol] + AMP [cytosol] + Myristoyl-CoA [cytosol]
   Genes: NP_414579.4 or NP_416319.1

58. fatty-acid-CoA ligase (tetradecenoate transport via vectoral Co-A coupling), EC 6.2.1.2, 6.2.1.3
   ATP [cytosol] + CoA [cytosol] + H+ [extracellular space] + tetradecenoate [extracellular space] → PPi [cytosol] + H+ [cytosol] + AMP [cytosol] + Tetradecenoyl-CoA [cytosol]
   Genes: NP_414579.4 or NP_416319.1

59. fatty-acid-CoA ligase (hexadecanoate transport via vectoral Co-A coupling), EC 6.2.1.2, 6.2.1.3
   ATP [cytosol] + CoA [cytosol] + H+ [extracellular space] + Palmitate [extracellular space] → PPi [cytosol] + 2 H+ [cytosol] + AMP [cytosol] + Palmitoyl-CoA [cytosol]
   Genes: NP_414579.4 or NP_416319.1

60. fatty-acid-CoA ligase (hexadecenoate transport via vectoral Co-A coupling), EC 6.2.1.2, 6.2.1.3
   ATP [cytosol] + CoA [cytosol] + H+ [extracellular space] + hexadecenoate [extracellular space] → PPi [cytosol] + H+ [cytosol] + AMP [cytosol] + Hexadecenoyl-CoA [cytosol]
   Genes: NP_414579.4 or NP_416319.1

61. fatty-acid-CoA ligase (octadecanoate transport via vectoral Co-A coupling), EC 6.2.1.2, 6.2.1.3
   ATP [cytosol] + CoA [cytosol] + H+ [extracellular space] + ocdca [extracellular space] → PPi [cytosol] + 2 H+ [cytosol] + AMP [cytosol] + strcoa [cytosol]
   Genes: NP_414579.4 or NP_416319.1

62. fatty-acid-CoA ligase (octadecenoate transport via vectoral Co-A coupling), EC 6.2.1.2, 6.2.1.3
   ATP [cytosol] + CoA [cytosol] + H+ [extracellular space] + octadecenoate [extracellular space] → PPi [cytosol] + H+ [cytosol] + AMP [cytosol] + Octadecenoyl-CoA [cytosol]
   Genes: NP_414579.4 or NP_416319.1

63. fatty-acid-CoA ligase (hexanoate transport via vectoral Co-A coupling), EC 6.2.1.2, 6.2.1.3
   ATP [cytosol] + CoA [cytosol] + H+ [extracellular space] + Hexanoate [extracellular space] → PPi [cytosol] + 2 H+ [cytosol] + AMP [cytosol] + Hexanoyl-CoA [cytosol]
   Genes: NP_414579.4 or NP_416319.1

64. fatty-acid-CoA ligase (octanoate transport via vectoral Co-A coupling), EC 6.2.1.2, 6.2.1.3
   ATP [cytosol] + CoA [cytosol] + H+ [extracellular space] + octanoate [extracellular space] → PPi [cytosol] + 2 H+ [cytosol] + AMP [cytosol] + Octanoyl-CoA [cytosol]
   Genes: NP_414579.4 or NP_416319.1

65. 3-hydroxyacyl-CoA dehydrogenase (3-oxooctadecanoyl-CoA), EC 1.1.1.35
   NAD + (S)-3-Hydroxyoctadecanoyl-CoA → H+ + NADH + 3-Oxostearoyl-CoA  (cytosol)
   Genes: NP_415913.1 and (NP_416843.1 or NP_418288.1)

66. 3-ketoacyl-CoA thiolase, EC 2.3.1.16
   CoA + 3-Oxostearoyl-CoA → H+ + Acetyl-CoA + Palmitoyl-CoA  (cytosol)
   Genes: NP_415915.1 or NP_416728.1 or NP_416844.1 or NP_417321.2 or YP_026272.1

67. octanoyl-CoA ligase, EC 6.2.1.2, 6.2.1.3
   ATP + CoA + octanoate → PPi + H+ + AMP + Octanoyl-CoA  (cytosol)
   Genes: NP_414579.4 or NP_416319.1
   MetaNetX MNXR99205

68. fatty-acid--CoA ligase (octadecynoate), EC 6.2.1.2, 6.2.1.3
   ATP + CoA + octadecynoate → PPi + AMP + Octadecynoyl-CoA  (cytosol)
   Genes: NP_414579.4 or NP_416319.1

69. acyl-coenzyme A ligase, EC 6.2.1.2, 6.2.1.3
   ATP + CoA + ocdca → PPi + H+ + AMP + strcoa  (cytosol)
   Genes: NP_414579.4 or NP_416319.1
   MetaNetX MNXR99164

70. acyl-coenzyme A ligase, EC 6.2.1.2, 6.2.1.3
   ATP + CoA + ddca → PPi + H+ + AMP + Lauroyl-CoA  (cytosol)
   Genes: NP_414579.4 or NP_416319.1
   MetaNetX MNXR120051

71. fatty-acid--CoA ligase (decanoate), peroxisomal, EC 6.2.1.2, 6.2.1.3
   ATP + CoA + Decanoate → PPi + H+ + AMP + Decanoyl-CoA  (cytosol)
   Genes: NP_414579.4 or NP_416319.1
   MetaNetX MNXR118203

72. fatty-acid--CoA ligase (Iso-C16:1), EC 6.2.1.2, 6.2.1.3
   ATP + CoA + Fatty acid (Iso-C16:1) ⇌ PPi + H+ + AMP + Iso-C16:1 CoA  (cytosol)
   Genes: NP_414579.4 or NP_416319.1

73. fatty-acid--CoA ligase (anteiso-C17:1), EC 6.2.1.2, 6.2.1.3
   ATP + CoA + Fatty acid (Anteiso-C17:1) ⇌ PPi + H+ + AMP + Anteiso-C17:1 CoA  (cytosol)
   Genes: NP_414579.4 or NP_416319.1

74. fatty-acid--CoA ligase (Iso-C17:1), EC 6.2.1.2, 6.2.1.3
   ATP + CoA + Fatty acid (Iso-C17:1) ⇌ PPi + H+ + AMP + Iso-C17:1 CoA  (cytosol)
   Genes: NP_414579.4 or NP_416319.1

75. fatty-acid--CoA ligase (Iso-C14:0), EC 6.2.1.2, 6.2.1.3
   ATP + CoA + fa1 → PPi + AMP + Iso-C14:0 CoA  (cytosol)
   Genes: NP_414579.4 or NP_416319.1

76. fatty-acid--CoA ligase (anteiso-C15:0), EC 6.2.1.2, 6.2.1.3
   ATP + CoA + fa4 → PPi + AMP + Anteiso-C15:0 CoA  (cytosol)
   Genes: NP_414579.4 or NP_416319.1

77. fatty-acid--CoA ligase (Iso-C15:0), EC 6.2.1.2, 6.2.1.3
   ATP + CoA + fa3 → PPi + AMP + Iso-C15:0 CoA  (cytosol)
   Genes: NP_414579.4 or NP_416319.1

78. fatty-acid--CoA ligase (Iso-C16:0), EC 6.2.1.2, 6.2.1.3
   ATP + CoA + fa6 → PPi + AMP + Iso-C16:0 CoA  (cytosol)
   Genes: NP_414579.4 or NP_416319.1

79. fatty-acid--CoA ligase (Iso-C17:0), EC 6.2.1.2, 6.2.1.3
   ATP + CoA + fa11 → PPi + AMP + Iso-C17:0 CoA  (cytosol)
   Genes: NP_414579.4 or NP_416319.1

80. acyl coa transferase (c18:1(c9)), EC 6.2.1.2, 6.2.1.3
   ATP + CoA + Oleate → PPi + H+ + AMP + cis-octadec-9-enoyl-coa  (cytosol)
   Genes: NP_414579.4 or NP_416319.1
   MetaNetX MNXR122919

81. 3-Hydroxy-2-methylpropanoate:NAD+ oxidoreductase, EC 1.1.1.35
   NAD + (2R)-3-hydroxy-2-methylpropanoate ⇌ H+ + NADH + (2S)-2-methyl-3-oxopropanoate  (cytosol)
   Genes: NP_415913.1 and (NP_416843.1 or NP_418288.1)

Genes: NP_415915.1, NP_416728.1, NP_416844.1, NP_417321.2, YP_026272.1, NP_414579.4, NP_416319.1, NP_415913.1, NP_416843.1, NP_418288.1, NP_415911.1, NP_415912.1